Organism: Homo sapiens
Category: Metabolite Pathway / Metabolic

Summary
A triglyceride (TG, triacylglycerol, TAG, or triacylglyceride) is an ester derived from glycerol and three fatty acids. Triglycerides are the main constituents of body fat in humans and other animals, as well as vegetable fat. They are also present in the blood to enable the bidirectional transference of adipose fat and blood glucose from the liver, and are a major component of human skin oils. (Wikipedia) De novo biosynthesis of triglycerides is also known as the phosphatidic acid pathway, and it is mainly associated with the liver and adipose tissue. All membrane-localized enzymes are coloured dark green in the image. First, dihydroxyacetone phosphate (or glycerone phosphate) from glycolysis is used by the cytosolic enzyme glycerol-3-phosphate dehydrogenase [NAD(+)] to synthesize sn-glycerol 3-phosphate. Second, the mitochondrial outer membrane enzyme glycerol-3-phosphate acyltransferase esterifies an acyl-group to the sn-1 position of sn-glycerol 3-phosphate to form 1-acyl-sn-glycerol 3-phosphate (lysophosphatidic acid or LPA). The next three steps are localized to the endoplasmic reticulum membrane. The enzyme 1-acyl-sn-glycerol-3-phosphate acyltransferase converts LPA into phosphatidic acid (1,2-diacyl-sn-glycerol 3-phosphate) by esterifying an acyl-group to the sn-2 position of the glycerol backbone. Next, magnesium-dependent phosphatidate phosphatase catalyzes the conversion of phosphatidic acid into diacylglycerol. Last, the enzyme diacylglycerol O-acyltransferase synthesizes triacylglycerol from diacylglycerol and a fatty acyl-CoA.

Reactions and transport
1. NADH + Dihydroxyacetone phosphate + Hydrogen Ion => NAD + Glycerol 3-phosphate; catalyst: Glycerol-3-phosphate dehydrogenase [NAD(+)], cytoplasmic (GPD1)
2. Isoeicosanoyl-CoA + Glycerol 3-phosphate => Coenzyme A + LPA(i-20:0/0:0); catalyst: Glycerol-3-phosphate acyltransferase 1, mitochondrial (GPAM)
3. LPA(i-20:0/0:0) + Anteisopentacosanoyl-CoA => Coenzyme A + PA(i-20:0/a-25:0); catalyst: 1-acyl-sn-glycerol-3-phosphate acyltransferase alpha (AGPAT1)
4. Water + PA(i-20:0/a-25:0) => DG(i-20:0/a-25:0/0:0) + Phosphate; catalyst: Phosphatidate phosphatase LPIN1 (LPIN1)
5. Stearoyl-CoA + DG(i-20:0/a-25:0/0:0) => Coenzyme A + TG(i-20:0/a-25:0/18:0); catalyst: Diacylglycerol O-acyltransferase 1 (DGAT1)

Linked pathways
Glycolysis via Dihydroxyacetone phosphate

Proteins
Glycerol-3-phosphate acyltransferase 1, mitochondrial (GPAM, Q9HCL2); Glycerol-3-phosphate dehydrogenase [NAD(+)], cytoplasmic (GPD1, P21695); 1-acyl-sn-glycerol-3-phosphate acyltransferase alpha (AGPAT1, Q99943); Diacylglycerol O-acyltransferase 1 (DGAT1, O75907); Phosphatidate phosphatase LPIN1 (LPIN1, Q14693)

Metabolites
Anteisopentacosanoyl-CoA; Coenzyme A; DG(i-20:0/a-25:0/0:0); Dihydroxyacetone phosphate; Glycerol 3-phosphate; Hydrogen Ion; Isoeicosanoyl-CoA; LPA(i-20:0/0:0); NAD; NADH; PA(i-20:0/a-25:0); Phosphate; Stearoyl-CoA; TG(i-20:0/a-25:0/18:0); Water

References
PMID 18238778, PMID 21873652, PMID 16214399, PMID 8944226, PMID 24549054, PMID 7772607, PMID 14702039, PMID 17974005

Pathway: De Novo Triacylglycerol Biosynthesis TG(i-20:0/a-25:0/18:0) (SMP0040337, PW041241)